One subsystem of 85962.8 (emmamglass/Bacterial_Pathogens_GENRE_Database), a genome-scale metabolic model of Helicobacter pylori 26695: 4 reactions and 2 genes.
The model file names no subsystems; reactions are grouped by the subsystem or pathway that their identifiers have in BiGG, VMH, KEGG or MetaCyc, so a group may be only a fragment of its pathway.
Identifiers like baci:B1NLA3E_19170 are KEGG genes, often of other species, which seem to stand in for this genome's matching genes.

1. dimethyl sulfide:menaquinone oxidoreductase, EC 1.8.5.3
   Methyl sulfide + H2O + mql7 ⇌ DMSO + Menaquinol  (cytosol)
   Genes: baci:B1NLA3E_19170

2. 3'-Phospho-5'-Adenylyl Sulfate 3'-Phosphohydrolase, EC 3.1.3.7
   H2O + 3-phosphoadenylylsulfate → Phosphate + APS  (cytosol)
   Genes: mgos:DIU38_022170

3. rxn40040_c
   5 H2O + 8 Cytochrome c3+ + H2S2O3 ⇌ 2 Sulfate + 11 H+ + 8 Cytochrome c2+  (cytosol)

4. Hydrogen-sulfide:ferredoxin oxidoreductase, EC 1.8.7.1
   3 H2O + H2S + 6 Oxidizedferredoxin ⇌ 6 H+ + Sulfite + 6 Reducedferredoxin  (cytosol)

Subsystem: Sulfur metabolism